AGORA2 Enterococcus faecium HM1074: Terpenoid backbone biosynthesis
Organism: Enterococcus faecium HM1074
12 reactions and 5 genes.

- Glyceraldehyde 3-phosphate + H+ + Pyruvate -> CO2 + 1-deoxy-D-xylulose 5-phosphate in the cytosol. 1-deoxy-D-xylulose 5-phosphate synthase (EC 4.1.3.37), encoded by 1157448.3.757.peg.
- 1-deoxy-D-xylulose 5-phosphate + H+ + NADPH -> 2-C-methyl-D-erythritol 4-phosphate + NADP+ in the cytosol. 1-deoxy-D-xylulose reductoisomerase (EC 1.1.1.267), no gene assigned.
- 2-C-methyl-D-erythritol 4-phosphate + CTP + H+ -> 4-(cytidine 5-diphospho)-2-C-methyl-D-erythritol + Diphosphate in the cytosol. 2-C-methyl-D-erythritol 4-phosphate cytidylyltransferase (EC 2.7.7.60), encoded by SIE_RS06475.
- 4-(cytidine 5-diphospho)-2-C-methyl-D-erythritol + ATP -> 2-phospho-4-(cytidine 5-diphospho)-2-C-methyl-D-erythritol + ADP + H+ in the cytosol. 4-(cytidine 5-diphospho)-2-C-methyl-D-erythritol kinase (EC 2.7.1.148), encoded by SIE_RS16060.
- 2-phospho-4-(cytidine 5-diphospho)-2-C-methyl-D-erythritol -> 2-C-methyl-D-erythritol 2,4-cyclodiphosphate + CMP in the cytosol. 2-C-methyl-D-erythritol 2,4-cyclodiphosphate synthase (EC 4.6.1.12), no gene assigned.
- 2-C-methyl-D-erythritol 2,4-cyclodiphosphate + NADH -> 1-hydroxy-2-methyl-2-(E)-butenyl 4-diphosphate + H2O + NAD+ in the cytosol. 2C-methyl-D-erythritol 2,4 cyclodiphosphate dehydratase (EC 1.17.7.1), no gene assigned.
- 1-hydroxy-2-methyl-2-(E)-butenyl 4-diphosphate + H+ + NADH -> Dimethylallyl diphosphate + H2O + NAD+ in the cytosol. 1-hydroxy-2-methyl-2-(E)-butenyl 4-diphosphate reductase (dmpp) (EC 1.17.1.2), no gene assigned.
- 2-trans,6-trans,10-trans-geranylgeranyl diphosphate(3-) + Isopentenyl diphosphate -> all-trans-Pentaprenyl diphosphate + Diphosphate in the cytosol. geranylgeranyltranstransferase (EC 2.5.1.81), encoded by SIE_RS07670 or SIE_RS07675.
- Isopentenyl diphosphate + all-trans-Pentaprenyl diphosphate -> all-trans-Hexaprenyl diphosphate + Diphosphate in the cytosol. trans-pentaprenyltranstransferase (EC 2.5.1.90), encoded by SIE_RS07670 or SIE_RS07675.
- all-trans-Hexaprenyl diphosphate + Isopentenyl diphosphate -> all-trans-Heptaprenyl diphosphate + Diphosphate in the cytosol. trans-hexaprenyltranstransferase (EC 2.5.1.30), encoded by SIE_RS07675 and SIE_RS07670.
- all-trans-Heptaprenyl diphosphate + Isopentenyl diphosphate -> all-trans-Octaprenyl diphosphate + Diphosphate in the cytosol. all-trans-Heptaprenyltransferase (EC 2.5.1.90), no gene assigned.
- Farnesyl diphosphate + 4 Isopentenyl diphosphate -> all-trans-Heptaprenyl diphosphate + 4 Diphosphate in the cytosol. prenyl transferase (EC 2.5.1.30), no gene assigned.